Valine, leucine and isoleucine biosynthesis in an organism or community that the file does not name
Subsystem of 1496.16373.PATRIC.KEGGprot.bhi (csbl/cdifficile_diet_interactions), a genome-scale metabolic model of an organism or community that the file does not name. It holds 13 reactions and 8 genes.
The model file names no subsystems; reactions are grouped by the subsystem or pathway that their identifiers have in BiGG, VMH, KEGG or MetaCyc, so a group may be only a fragment of its pathway.
The model names genes by KEGG entries, such as cdf:CD630_15650. These are probably homologs, not this organism's own genes.

1. (S)-2-Acetolactate methylmutase, EC 1.1.1.86, 5.4.99.3
   (2S)-2-hydroxy-2-methyl-3-oxobutanoate <-> 2-Oxo-3-hydroxyisovalerate  (cytosol)
   Genes: cdf:CD630_15650

2. (R)-2,3-Dihydroxy-3-methylbutanoate:NADP+ oxidoreductase, EC 1.1.1.86
   NADP + 2,3-Dihydroxy-isovalerate <-> NADPH + H+ + 2-Oxo-3-hydroxyisovalerate  (cytosol)
   Genes: cdf:CD630_15650

3. (R)-2,3-Dihydroxy-3-methylpentanoate:NADP+ oxidoreductase, EC 1.1.1.86
   2,3-Dihydroxy-3-methylvalerate + NADP <-> NADPH + H+ + (R)-3-Hydroxy-3-methyl-2-oxopentanoate  (cytosol)
   Genes: cdf:CD630_15650

4. (S)-2-Aceto-2-hydroxybutanoate:NADP+ oxidoreductase (isomerizing), EC 1.1.1.86, 5.4.99.3
   2-Aceto-2-hydroxybutanoate <-> (R)-3-Hydroxy-3-methyl-2-oxopentanoate  (cytosol)
   Genes: cdf:CD630_15650

5. Isopropylmalate Isomerase, EC 4.2.1.33
   3-Isopropylmalate <-> 2-Isopropylmaleate + H2O  (cytosol)
   Genes: cdf:CD630_09910 or cdf:CD630_09900

6. Isopropylmalate Isomerase, EC 4.2.1.33
   2-Isopropylmalate <-> H2O + 2-Isopropylmaleate  (cytosol)
   Genes: cdf:CD630_09910 or cdf:CD630_09900

7. (R)-2-Methylmalate Hydro-Lyase, EC 4.2.1.35
   D-Citramalate <-> H2O + Citraconate  (cytosol)
   Genes: cdf:CD630_09910 or cdf:CD630_09900

8. 2-methylmaleate hydratase
   Citraconate + H2O <-> D-erythro-3-Methylmalate  (cytosol)
   Genes: cdf:CD630_09910 or cdf:CD630_09900

9. (2R,3S)-3-methylmalate:NAD+ oxidoreductase, EC 1.1.1.85
   NAD + D-erythro-3-Methylmalate -> NADH + CO2 + 2-Oxobutyrate  (cytosol)
   Genes: cdf:CD630_09920

10. Acetolactate Synthase, EC 2.2.1.6
   Pyruvate + H+ + 2-Oxobutyrate <-> CO2 + 2-Aceto-2-hydroxybutanoate  (cytosol)
   Genes: cdf:CD630_15660

11. Dihydroxy-Acid Dehydratase, EC 4.2.1.9
   2,3-Dihydroxy-3-methylvalerate -> 3MOP + H2O  (cytosol)
   Genes: cdf:CD630_20140

12. 2-Isopropylmalate Synthase, EC 2.3.3.13, 4.1.3.12
   H2O + Acetyl-CoA + 3-Methyl-2-oxobutanoate -> CoA + H+ + 2-Isopropylmalate  (cytosol)
   Genes: cdf:CD630_09890 or cdy:F3K33_10860

13. (2R,3S)-3-isopropylmalate:NAD+ oxidoreductase, EC 1.1.1.85
   NAD + 3-Isopropylmalate <-> 2-isopropyl-3-oxosuccinate + NADH + H+  (cytosol)
   Genes: cdf:CD630_09920